Transport, periplasmatic in Acinetobacter baumannii Naval 18 (part 1 of 2)
Subsystem of AGORA2 Acinetobacter baumannii Naval 18, a genome-scale metabolic model of Acinetobacter baumannii Naval 18, version 2.01. It holds 320 reactions.

1. 2-Hydroxyphenylacetate diffusion extracellular to periplasm
   2-Hydroxyphenylacetate [extracellular space] <-> 2-Hydroxyphenylacetate [periplasm]

2. 2-Hydroxyphenylacetate transport in via proton symport reversible, periplasmatic
   2-Hydroxyphenylacetate [periplasm] + proton [periplasm] <-> 2-Hydroxyphenylacetate [cytosol] + proton [cytosol]

3. 4-Aminobutanoate diffusion extracellular to periplasm
   4-Aminobutanoate [extracellular space] <-> 4-Aminobutanoate [periplasm]

4. Transport of 4-Aminobutyrate  via Proton Symport, Reversible, periplasmatic
   4-Aminobutanoate [periplasm] + proton [periplasm] <-> 4-Aminobutanoate [cytosol] + proton [cytosol]

5. 4-hydroxyphenylacetate diffusion extracellular to periplasm
   4-hydroxyphenylacetate [extracellular space] <-> 4-hydroxyphenylacetate [periplasm]

6. hydroxyphenylacetate transport in via proton symporter, periplasmatic
   4-hydroxyphenylacetate [periplasm] + proton [periplasm] <-> 4-hydroxyphenylacetate [cytosol] + proton [cytosol]

7. 7-Aminoclonazepam diffusion extracellular to periplasm
   7-Aminoclonazepam [extracellular space] <-> 7-Aminoclonazepam [periplasm]

8. 7-Aminoclonazepam transport, reversible, hypothetical reaction, periplasmatic
   7-Aminoclonazepam [periplasm] <-> 7-Aminoclonazepam [cytosol]

9. acetoacetate diffusion extracellular to periplasm
   Acetoacetate [extracellular space] <-> Acetoacetate [periplasm]

10. Acetoacetate Transport via Proton Symport, periplasmatic
   Acetoacetate [periplasm] + proton [periplasm] <-> Acetoacetate [cytosol] + proton [cytosol]

11. acetaldehyde diffusion extracellular to periplasm
   Acetaldehyde [extracellular space] <-> Acetaldehyde [periplasm]

12. Acetaldehyde Reversible Transport, periplasmatic
   Acetaldehyde [periplasm] <-> Acetaldehyde [cytosol]

13. N-acetyl-D-glucosamine diffusion extracellular to periplasm
   N-acetyl-D-glucosamine [extracellular space] <-> N-acetyl-D-glucosamine [periplasm]

14. N-Acetyl-D-glucosamine transport via PEP:Pyr PTS, periplasmatic
   N-acetyl-D-glucosamine [periplasm] + Phosphoenolpyruvate [cytosol] -> N-acetyl-D-glucosamine 6-phosphate(2-) [cytosol] + Pyruvate [cytosol]

15. acetate diffusion extracellular to periplasm
   Acetate [extracellular space] <-> Acetate [periplasm]

16. acetate transporter, periplasmatic
   Acetate [periplasm] <-> Acetate [cytosol]

17. Adenine diffusion extracellular to periplasm
   Adenine [extracellular space] <-> Adenine [periplasm]

18. Adenosylcobalamin diffusion extracellular to periplasm
   Adenosylcobalamin [extracellular space] <-> Adenosylcobalamin [periplasm]

19. Adenosylcobalamin transport via ABC system, periplasmatic
   Adenosylcobalamin [periplasm] + ATP [cytosol] + Water [cytosol] -> Adenosylcobalamin [cytosol] + ADP [cytosol] + proton [cytosol] + hydrogenphosphate [cytosol]

20. 2-Oxoglutarate diffusion extracellular to periplasm
   2-Oxoglutarate [extracellular space] <-> 2-Oxoglutarate [periplasm]

21. 2-oxoglutarate reversible transport via symport, periplasmatic
   2-Oxoglutarate [periplasm] + proton [periplasm] <-> 2-Oxoglutarate [cytosol] + proton [cytosol]

22. L-alanyl-L-aspartate diffusion extracellular to periplasm
   L-alanyl-L-aspartate [extracellular space] <-> L-alanyl-L-aspartate [periplasm]

23. L-alanyl-L-aspartate transport via ABC system, periplasmatic
   L-alanyl-L-aspartate [periplasm] + ATP [cytosol] + Water [cytosol] -> ADP [cytosol] + L-alanyl-L-aspartate [cytosol] + proton [cytosol] + hydrogenphosphate [cytosol]

24. L-alanyl-L-glutamine diffusion extracellular to periplasm
   L-alanyl-L-glutamine [extracellular space] <-> L-alanyl-L-glutamine [periplasm]

25. L-alanyl-L-glutamine transport via ABC system, periplasmatic
   L-alanyl-L-glutamine [periplasm] + ATP [cytosol] + Water [cytosol] -> ADP [cytosol] + L-alanyl-L-glutamine [cytosol] + proton [cytosol] + hydrogenphosphate [cytosol]

26. L-alanyl-L-glutamate diffusion extracellular to periplasm
   L-alanyl-L-glutamate [extracellular space] <-> L-alanyl-L-glutamate [periplasm]

27. L-alanyl-L-glutamate transport via ABC system, periplasmatic
   L-alanyl-L-glutamate [periplasm] + ATP [cytosol] + Water [cytosol] -> ADP [cytosol] + L-alanyl-L-glutamate [cytosol] + proton [cytosol] + hydrogenphosphate [cytosol]

28. L-alanylglycine diffusion extracellular to periplasm
   L-alanylglycine [extracellular space] <-> L-alanylglycine [periplasm]

29. L-alanylglycine transport via ABC system, periplasmatic
   L-alanylglycine [periplasm] + ATP [cytosol] + Water [cytosol] -> ADP [cytosol] + L-alanylglycine [cytosol] + proton [cytosol] + hydrogenphosphate [cytosol]

30. L-alanyl-L-histidine diffusion extracellular to periplasm
   L-alanyl-L-histidine [extracellular space] <-> L-alanyl-L-histidine [periplasm]

31. L-alanyl-L-histidine transport via ABC system, periplasmatic
   L-alanyl-L-histidine [periplasm] + ATP [cytosol] + Water [cytosol] -> ADP [cytosol] + L-alanyl-L-histidine [cytosol] + proton [cytosol] + hydrogenphosphate [cytosol]

32. L-alanyl-L-leucine diffusion extracellular to periplasm
   L-alanyl-L-leucine [extracellular space] <-> L-alanyl-L-leucine [periplasm]

33. L-alanyl-L-leucine transport via ABC system, periplasmatic
   L-alanyl-L-leucine [periplasm] + ATP [cytosol] + Water [cytosol] -> ADP [cytosol] + L-alanyl-L-leucine [cytosol] + proton [cytosol] + hydrogenphosphate [cytosol]

34. L-alanyl-L-threonine diffusion extracellular to periplasm
   L-alanyl-L-threonine [extracellular space] <-> L-alanyl-L-threonine [periplasm]

35. L-alanyl-L-threonine transport via ABC system, periplasmatic
   L-alanyl-L-threonine [periplasm] + ATP [cytosol] + Water [cytosol] -> ADP [cytosol] + L-alanyl-L-threonine [cytosol] + proton [cytosol] + hydrogenphosphate [cytosol]

36. D-alanine diffusion extracellular to periplasm
   D-alanine [extracellular space] <-> D-alanine [periplasm]

37. D-Alanine Transport via Proton Symport, periplasmatic
   D-alanine [periplasm] + proton [periplasm] <-> D-alanine [cytosol] + proton [cytosol]

38. L-alanine diffusion extracellular to periplasm
   L-alanine [extracellular space] <-> L-alanine [periplasm]

39. Transport of Alanine via Pat4, periplasmatic
   L-alanine [periplasm] <-> L-alanine [cytosol]

40. L-alanine transport in via proton symport, periplasmatic
   L-alanine [periplasm] + proton [periplasm] -> L-alanine [cytosol] + proton [cytosol]

41. Alanine-Sodium Symporter, periplasmatic
   L-alanine [periplasm] + Sodium [periplasm] -> L-alanine [cytosol] + Sodium [cytosol]

42. Allantoin diffusion extracellular to periplasm
   Allantoin [extracellular space] <-> Allantoin [periplasm]

43. Allatoin transport in via proton symport, periplasmatic
   Allantoin [periplasm] + proton [periplasm] <-> Allantoin [cytosol] + proton [cytosol]

44. 7-Amino Nitrozepam diffusion extracellular to periplasm
   7-Amino Nitrozepam [extracellular space] <-> 7-Amino Nitrozepam [periplasm]

45. 7-Amino Nitrozepam transport, reversible, hypothetical reaction, periplasmatic
   7-Amino Nitrozepam [periplasm] <-> 7-Amino Nitrozepam [cytosol]

46. Arbutin diffusion extracellular to periplasm
   Arbutin [extracellular space] <-> Arbutin [periplasm]

47. arbutin transport via PEP:Pyr PTS, periplasmatic
   Arbutin [periplasm] + Phosphoenolpyruvate [cytosol] -> Arbutin 6-phosphate [cytosol] + Pyruvate [cytosol]

48. L-arginine diffusion extracellular to periplasm
   L-arginine [extracellular space] <-> L-arginine [periplasm]

49. L arginine transport in via proton symport, periplasmatic
   L-arginine [periplasm] + proton [periplasm] -> L-arginine [cytosol] + proton [cytosol]

50. Y+Lat2 Utilized Transport, periplasmatic
   L-arginine [periplasm] + Ornithine [cytosol] <-> L-arginine [cytosol] + Ornithine [periplasm]

51. ornithine transport via ABC system, periplasmatic, EC 3.6.3.21
   ATP [cytosol] + Water [cytosol] + Ornithine [periplasm] -> ADP [cytosol] + proton [cytosol] + Ornithine [cytosol] + hydrogenphosphate [cytosol]

52. Ornithine diffusion extracellular to periplasm
   Ornithine [extracellular space] <-> Ornithine [periplasm]

53. L-aspartate diffusion extracellular to periplasm
   L-aspartate [extracellular space] <-> L-aspartate [periplasm]

54. L-aspartate transport via ABC system, periplasmatic, EC 3.6.3.21
   L-aspartate [periplasm] + ATP [cytosol] + Water [cytosol] -> ADP [cytosol] + L-aspartate [cytosol] + proton [cytosol] + hydrogenphosphate [cytosol]

55. L-aspartate reversible transport via proton symport, periplasmatic
   L-aspartate [periplasm] + proton [periplasm] <-> L-aspartate [cytosol] + proton [cytosol]

56. Aspartate transport via proton symport (2 H) irreversible, periplasmatic
   L-aspartate [periplasm] + 2 proton [periplasm] -> L-aspartate [cytosol] + 2 proton [cytosol]

57. (R)-3-hydroxybutyrate diffusion extracellular to periplasm
   (R)-3-hydroxybutyrate [extracellular space] <-> (R)-3-hydroxybutyrate [periplasm]

58. Transport of (R)-3-hydroxybutanoate [extraorganism-cytosol](passive), periplasmatic
   (R)-3-hydroxybutyrate [periplasm] <-> (R)-3-hydroxybutyrate [cytosol]

59. butanesulfonate diffusion extracellular to periplasm
   butanesulfonate [extracellular space] <-> butanesulfonate [periplasm]

60. butanesulfonate transport via ABC system, periplasmatic
   ATP [cytosol] + butanesulfonate [periplasm] + Water [cytosol] -> ADP [cytosol] + butanesulfonate [cytosol] + proton [cytosol] + hydrogenphosphate [cytosol]

61. butyrate diffusion extracellular to periplasm
   Butyrate [extracellular space] <-> Butyrate [periplasm]

62. Butyrate Transport via Proton Symport, Reversible, periplasmatic
   Butyrate [periplasm] + proton [periplasm] <-> Butyrate [cytosol] + proton [cytosol]

63. calcium(2+) diffusion extracellular to periplasm, EC 3.6.3.8
   calcium(2+) [extracellular space] <-> calcium(2+) [periplasm]

64. Calcium transport via proton antiport, irreversible, periplasmatic
   calcium(2+) [periplasm] + proton [cytosol] -> calcium(2+) [cytosol] + proton [periplasm]

65. Cob(I)alamin diffusion extracellular to periplasm
   Cob(I)alamin [extracellular space] <-> Cob(I)alamin [periplasm]

66. Cob(1)alamin transport via ABC system, periplasmatic, EC 3.6.3.33
   ATP [cytosol] + Cob(I)alamin [periplasm] + Water [cytosol] -> ADP [cytosol] + Cob(I)alamin [cytosol] + proton [cytosol] + hydrogenphosphate [cytosol]

67. Cob(II)alamin diffusion extracellular to periplasm
   Cob(II)alamin [extracellular space] <-> Cob(II)alamin [periplasm]

68. Cob(II)alamin transport via ABC system, periplasmatic
   ATP [cytosol] + Cob(II)alamin [periplasm] + Water [cytosol] -> ADP [cytosol] + Cob(II)alamin [cytosol] + proton [cytosol] + hydrogenphosphate [cytosol]

69. cadmium transport out via ABC system, periplasmatic
   ATP [cytosol] + Cadmium [cytosol] + Water [cytosol] -> ADP [cytosol] + Cadmium [periplasm] + proton [cytosol] + hydrogenphosphate [cytosol]

70. cadmium transport out via antiport, reversible, periplasmatic
   Cadmium [cytosol] + proton [periplasm] + potassium [periplasm] <-> Cadmium [periplasm] + proton [cytosol] + potassium [cytosol]

71. Cadmium diffusion extracellular to periplasm
   Cadmium [extracellular space] <-> Cadmium [periplasm]

72. potassium transport via uniport reversible (facilitated diffusion), periplasmatic
   potassium [periplasm] <-> potassium [cytosol]

73. potassium proton antiporter irreversible, periplasmatic
   proton [periplasm] + potassium [cytosol] -> proton [cytosol] + potassium [periplasm]

74. potassium diffusion extracellular to periplasm
   potassium [extracellular space] <-> potassium [periplasm]

75. ZN2t4, periplasmatic
   proton [periplasm] + potassium [periplasm] + Zinc [cytosol] <-> proton [cytosol] + potassium [cytosol] + Zinc [periplasm]

76. Zinc diffusion extracellular to periplasm
   Zinc [extracellular space] <-> Zinc [periplasm]

77. zinc transport via ABC system, periplasmatic, EC 3.6.3.5
   ATP [cytosol] + Water [cytosol] + Zinc [periplasm] -> ADP [cytosol] + proton [cytosol] + hydrogenphosphate [cytosol] + Zinc [cytosol]

78. L-cysteinylglycine diffusion extracellular to periplasm
   L-cysteinylglycine [extracellular space] <-> L-cysteinylglycine [periplasm]

79. L-cysteinylglycine transport via ABC system, periplasmatic
   ATP [cytosol] + L-cysteinylglycine [periplasm] + Water [cytosol] -> ADP [cytosol] + L-cysteinylglycine [cytosol] + proton [cytosol] + hydrogenphosphate [cytosol]

80. Chloramphenicol diffusion extracellular to periplasm
   Chloramphenicol [extracellular space] <-> Chloramphenicol [periplasm]

81. Chloramphenicol transport, reversible, hypothetical reaction, periplasmatic
   Chloramphenicol [periplasm] <-> Chloramphenicol [cytosol]

82. Choline diffusion extracellular to periplasm
   Choline [extracellular space] <-> Choline [periplasm]

83. choline transport via proton symport, reversible, periplasmatic
   Choline [periplasm] + proton [periplasm] <-> Choline [cytosol] + proton [cytosol]

84. Citrate diffusion extracellular to periplasm
   Citrate [extracellular space] <-> Citrate [periplasm]

85. iron (III) dicitrate transport via ABC system, periplasmatic
   ATP [cytosol] + 2 Citrate [periplasm] + Fe3+ [periplasm] + Water [cytosol] -> ADP [cytosol] + 2 Citrate [cytosol] + Fe3+ [cytosol] + proton [cytosol] + hydrogenphosphate [cytosol]

86. Chloride diffusion extracellular to periplasm
   Chloride [extracellular space] <-> Chloride [periplasm]

87. Major Facilitator(MFS) TCDB:2.A.1.14.6, periplasmatic
   Chloride [periplasm] <-> Chloride [cytosol]

88. carbon dioxide diffusion extracellular to periplasm
   Carbon dioxide [extracellular space] <-> Carbon dioxide [periplasm]

89. CO2 Transporter via Diffusion, periplasmatic
   Carbon dioxide [periplasm] <-> Carbon dioxide [cytosol]

90. Co2+ diffusion extracellular to periplasm
   Co2+ [extracellular space] <-> Co2+ [periplasm]

91. cobalt transport in/out via permease (no H+), periplasmatic
   Co2+ [cytosol] <-> Co2+ [periplasm]

92. cytosine diffusion extracellular to periplasm
   cytosine [extracellular space] <-> cytosine [periplasm]

93. cytosine transport in via proton symport, periplasmatic
   cytosine [periplasm] + proton [periplasm] -> cytosine [cytosol] + proton [cytosol]

94. Cu2+ diffusion extracellular to periplasm
   Cu2+ [extracellular space] <-> Cu2+ [periplasm]

95. Copper transport via ABC system, periplasmatic
   ATP [cytosol] + Cu2+ [periplasm] + Water [cytosol] -> ADP [cytosol] + Cu2+ [cytosol] + proton [cytosol] + hydrogenphosphate [cytosol]

96. Copper export via ATPase, periplasmatic
   ATP [cytosol] + Cu2+ [cytosol] + Water [cytosol] -> ADP [cytosol] + Cu2+ [periplasm] + proton [cytosol] + hydrogenphosphate [cytosol]

97. Cyanate diffusion extracellular to periplasm
   Cyanate [extracellular space] <-> Cyanate [periplasm]

98. Cyanate transport via proton symport, periplasmatic
   Cyanate [periplasm] + proton [periplasm] -> Cyanate [cytosol] + proton [cytosol]

99. Clonazepam diffusion extracellular to periplasm
   Clonazepam [extracellular space] <-> Clonazepam [periplasm]

100. Clonazepam transport, reversible, hypothetical reaction, periplasmatic
   Clonazepam [periplasm] <-> Clonazepam [cytosol]

101. 2,3-dihydroxicinnamic acid diffusion extracellular to periplasm
   2,3-dihydroxicinnamic acid [extracellular space] <-> 2,3-dihydroxicinnamic acid [periplasm]

102. 2,3-dihydroxicinnamic acid transport in via proton symport reversible, periplasmatic
   2,3-dihydroxicinnamic acid [periplasm] + proton [periplasm] <-> 2,3-dihydroxicinnamic acid [cytosol] + proton [cytosol]

103. 3-(2,3-Dihydroxyphenyl)propanoate diffusion extracellular to periplasm
   3-(2,3-Dihydroxyphenyl)propanoate [extracellular space] <-> 3-(2,3-Dihydroxyphenyl)propanoate [periplasm]

104. 3-(2,3-Dihydroxyphenyl)propanoate transport in via proton symport reversible, periplasmatic
   3-(2,3-Dihydroxyphenyl)propanoate [periplasm] + proton [periplasm] <-> 3-(2,3-Dihydroxyphenyl)propanoate [cytosol] + proton [cytosol]

105. 2-deoxy-D-ribose diffusion extracellular to periplasm
   2-deoxy-D-ribose [extracellular space] <-> 2-deoxy-D-ribose [periplasm]

106. Deoxyribose transport via ABC system, periplasmatic
   ATP [cytosol] + 2-deoxy-D-ribose [periplasm] + Water [cytosol] -> ADP [cytosol] + 2-deoxy-D-ribose [cytosol] + proton [cytosol] + hydrogenphosphate [cytosol]

107. ethanesulfonate diffusion extracellular to periplasm
   ethanesulfonate [extracellular space] <-> ethanesulfonate [periplasm]

108. ethanesulfonate transport via ABC system, periplasmatic
   ATP [cytosol] + ethanesulfonate [periplasm] + Water [cytosol] -> ADP [cytosol] + ethanesulfonate [cytosol] + proton [cytosol] + hydrogenphosphate [cytosol]

109. ethanol diffusion extracellular to periplasm
   Ethanol [extracellular space] <-> Ethanol [periplasm]

110. ethanol reversible transport via proton symport, periplasmatic
   Ethanol [periplasm] + proton [periplasm] <-> Ethanol [cytosol] + proton [cytosol]

111. Fe2+ diffusion extracellular to periplasm
   Fe2+ [extracellular space] <-> Fe2+ [periplasm]

112. iron (II) transport via ABC system, periplasmatic
   ATP [cytosol] + Fe2+ [periplasm] + Water [cytosol] -> ADP [cytosol] + Fe2+ [cytosol] + proton [cytosol] + hydrogenphosphate [cytosol]

113. Fe3+ diffusion extracellular to periplasm
   Fe3+ [extracellular space] <-> Fe3+ [periplasm]

114. iron (III) transport via ABC system, periplasmatic, EC 3.6.3.30
   ATP [cytosol] + Fe3+ [periplasm] + Water [cytosol] -> ADP [cytosol] + Fe3+ [cytosol] + proton [cytosol] + hydrogenphosphate [cytosol]

115. Ferrichrome diffusion extracellular to periplasm
   Ferrichrome [extracellular space] <-> Ferrichrome [periplasm]

116. Ferrichrome transport via ABC module, periplasmatic, EC 3.6.3.34
   ATP [cytosol] + Ferrichrome [periplasm] + Water [cytosol] -> ADP [cytosol] + Ferrichrome [cytosol] + proton [cytosol] + hydrogenphosphate [cytosol]

117. D-Fructose diffusion extracellular to periplasm
   D-Fructose [extracellular space] <-> D-Fructose [periplasm]

118. D-fructose transport via PEP:Pyr PTS, periplasmatic
   D-Fructose [periplasm] + Phosphoenolpyruvate [cytosol] -> D-Fructose 1-phosphate [cytosol] + Pyruvate [cytosol]

119. Fumarate diffusion extracellular to periplasm
   Fumarate [extracellular space] <-> Fumarate [periplasm]

120. Fumarate transport via proton symport (2 H), periplasmatic
   Fumarate [periplasm] + 2 proton [periplasm] -> Fumarate [cytosol] + 2 proton [cytosol]

121. Fumarate transport via diffusion, periplasmatic
   Fumarate [cytosol] <-> Fumarate [periplasm]

122. D-Galactonate diffusion extracellular to periplasm
   D-Galactonate [extracellular space] <-> D-Galactonate [periplasm]

123. D-galactonate transport via proton symport, reversible, periplasmatic
   D-Galactonate [periplasm] + proton [periplasm] <-> D-Galactonate [cytosol] + proton [cytosol]

124. D-Galactarate diffusion extracellular to periplasm
   D-Galactarate [extracellular space] <-> D-Galactarate [periplasm]

125. galactarate transport in via proton symport, periplasmatic
   D-Galactarate [periplasm] + proton [periplasm] <-> D-Galactarate [cytosol] + proton [cytosol]

126. galactitol diffusion extracellular to periplasm
   galactitol [extracellular space] <-> galactitol [periplasm]

127. Galactitol transport via PEP:Pyr PTS, periplasmatic
   galactitol [periplasm] + Phosphoenolpyruvate [cytosol] -> Galactitol 1-phosphate [cytosol] + Pyruvate [cytosol]

128. D-Glucosamine diffusion extracellular to periplasm
   D-Glucosamine [extracellular space] <-> D-Glucosamine [periplasm]

129. D-glucosamine transport via PEP:Pyr PTS, periplasmatic
   D-Glucosamine [periplasm] + Phosphoenolpyruvate [cytosol] -> D-Glucosamine 6-phosphate [cytosol] + Pyruvate [cytosol]

130. glycolaldehyde diffusion extracellular to periplasm
   glycolaldehyde [extracellular space] <-> glycolaldehyde [periplasm]

131. Glycoaldehydye reversible transport, periplasmatic
   glycolaldehyde [periplasm] <-> glycolaldehyde [cytosol]

132. D-gluconate diffusion extracellular to periplasm
   D-gluconate [extracellular space] <-> D-gluconate [periplasm]

133. D-glucarate(2-) diffusion extracellular to periplasm
   D-glucarate(2-) [extracellular space] <-> D-glucarate(2-) [periplasm]

134. glucarate transport in via proton symport, periplasmatic
   D-glucarate(2-) [periplasm] + proton [periplasm] <-> D-glucarate(2-) [cytosol] + proton [cytosol]

135. D-glucose diffusion extracellular to periplasm
   D-glucose [extracellular space] <-> D-glucose [periplasm]

136. D-glucose transport via PEP:Pyr PTS, periplasmatic
   D-glucose [periplasm] + Phosphoenolpyruvate [cytosol] -> D-Glucose 6-phosphate [cytosol] + Pyruvate [cytosol]

137. L-glutamine diffusion extracellular to periplasm
   L-glutamine [extracellular space] <-> L-glutamine [periplasm]

138. L-glutamine transport via ABC system, periplasmatic, EC 3.6.3.21
   ATP [cytosol] + L-glutamine [periplasm] + Water [cytosol] -> ADP [cytosol] + L-glutamine [cytosol] + proton [cytosol] + hydrogenphosphate [cytosol]

139. L-glutamate diffusion extracellular to periplasm
   L-glutamate [extracellular space] <-> L-glutamate [periplasm]

140. L-glutamate transport via ABC system, periplasmatic, EC 3.6.3.21
   ATP [cytosol] + L-glutamate [periplasm] + Water [cytosol] -> ADP [cytosol] + L-glutamate [cytosol] + proton [cytosol] + hydrogenphosphate [cytosol]

141. L-glutamate transport via proton symport, reversible, periplasmatic
   L-glutamate [periplasm] + proton [periplasm] <-> L-glutamate [cytosol] + proton [cytosol]

142. Na+/glutamate symport (reversible), periplasmatic
   L-glutamate [periplasm] + Sodium [periplasm] <-> L-glutamate [cytosol] + Sodium [cytosol]

143. Glycyl-L-asparagine diffusion extracellular to periplasm
   Glycyl-L-asparagine [extracellular space] <-> Glycyl-L-asparagine [periplasm]

144. Glycyl-L-asparagine transport via ABC system, periplasmatic
   ATP [cytosol] + Glycyl-L-asparagine [periplasm] + Water [cytosol] -> ADP [cytosol] + Glycyl-L-asparagine [cytosol] + proton [cytosol] + hydrogenphosphate [cytosol]

145. Glycyl-L-aspartate diffusion extracellular to periplasm
   Glycyl-L-aspartate [extracellular space] <-> Glycyl-L-aspartate [periplasm]

146. Glycyl-L-aspartate transport via ABC system, periplasmatic
   ATP [cytosol] + Glycyl-L-aspartate [periplasm] + Water [cytosol] -> ADP [cytosol] + Glycyl-L-aspartate [cytosol] + proton [cytosol] + hydrogenphosphate [cytosol]

147. glycine betaine diffusion extracellular to periplasm
   glycine betaine [extracellular space] <-> glycine betaine [periplasm]

148. Glycine betaine transport via ABC system, periplasmatic
   ATP [cytosol] + glycine betaine [periplasm] + Water [cytosol] -> ADP [cytosol] + glycine betaine [cytosol] + proton [cytosol] + hydrogenphosphate [cytosol]

149. Glycine betaine transport via proton symport, reversible, periplasmatic
   glycine betaine [periplasm] + proton [periplasm] <-> glycine betaine [cytosol] + proton [cytosol]

150. Gly-Cys diffusion extracellular to periplasm
   Gly-Cys [extracellular space] <-> Gly-Cys [periplasm]

151. Gly-Cys ABC transporter, periplasmatic
   ATP [cytosol] + Gly-Cys [periplasm] + Water [cytosol] -> ADP [cytosol] + Gly-Cys [cytosol] + proton [cytosol] + hydrogenphosphate [cytosol]

152. Glycyl-L-glutamine diffusion extracellular to periplasm
   Glycyl-L-glutamine [extracellular space] <-> Glycyl-L-glutamine [periplasm]

153. Glycyl-L-glutamine transport via ABC system, periplasmatic
   ATP [cytosol] + Glycyl-L-glutamine [periplasm] + Water [cytosol] -> ADP [cytosol] + Glycyl-L-glutamine [cytosol] + proton [cytosol] + hydrogenphosphate [cytosol]

154. Glycyl-L-glutamate diffusion extracellular to periplasm
   Glycyl-L-glutamate [extracellular space] <-> Glycyl-L-glutamate [periplasm]

155. Glycyl-L-glutamate transport via ABC system, periplasmatic
   ATP [cytosol] + Glycyl-L-glutamate [periplasm] + Water [cytosol] -> ADP [cytosol] + Glycyl-L-glutamate [cytosol] + proton [cytosol] + hydrogenphosphate [cytosol]

156. Glycylleucine diffusion extracellular to periplasm
   Glycylleucine [extracellular space] <-> Glycylleucine [periplasm]

157. Transport of Glycylleucine by the Apical Pept1 Amino Acid Transporters, periplasmatic
   Glycylleucine [periplasm] + proton [periplasm] -> Glycylleucine [cytosol] + proton [cytosol]